Cofactor and Prosthetic Group Biosynthesis in an organism that the file does not name (part 1 of 2)
Subsystem of test_dfba_model (Halo-GEM), a genome-scale metabolic model of an organism that the file does not name. It holds 220 reactions and 140 genes.

reaction | equation | compartment | EC | gene rule | PMID
3,4-Dihydroxy-2-butanone-4-phosphate synthase (No1) | D-Ribulose 5-phosphate + 8.68726e-05 prot_TD01GL002573 -> 3,4-dihydroxy-2-butanone 4-phosphate + Formate + H+ | cytosol | 4.1.99.12 | TD01GL002573 | -
Riboflavin synthase (No1) | 4-(1-D-Ribitylamino)-5-aminouracil + 3,4-dihydroxy-2-butanone 4-phosphate + 0.066458 prot_TD01GL002572 -> 2 H2O + Phosphate + 6,7-Dimethyl-8-(1-D-ribityl)lumazine | cytosol | 2.5.1.78, 2.5.1.9 | TD01GL002572 | -
Riboflavin synthase (No1) | 2 6,7-Dimethyl-8-(1-D-ribityl)lumazine + 1.80096e-05 prot_TD01GL001664 -> 4-(1-D-Ribitylamino)-5-aminouracil + Riboflavin | cytosol | 2.5.1.9 | TD01GL001664 | -
Riboflavin kinase (No1) | ATP + Riboflavin + 0.000750285 prot_TD01GL003251 -> ADP + FMN + H+ | cytosol | 2.7.1.26 | TD01GL003251 | -
FMN adenylyltransferase (No1) | ATP + FMN + H+ + 0.00118104 prot_TD01GL003251 -> FAD + Diphosphate | cytosol | 2.7.7.2 | TD01GL003251 | -
Acid phosphatase (FMN) (No1) | H2O + FMN + 0.000191588 prot_TD01GL003699 -> Phosphate + Riboflavin | cytosol | 3.1.3.102, 3.1.3.2 | TD01GL003699 | -
Flavin reductase (No1) | NADPH + H+ + Riboflavin + 3.25546e-05 prot_TD01GL000544 -> Reduced riboflavin + NADP+ | cytosol | 1.5.1.30, 1.5.1.41 | TD01GL000544 | -
Flavin reductase (NAD) (No1) | NADH + H+ + Riboflavin + 0.00762989 prot_TD01GL000544 -> Reduced riboflavin + NAD+ | cytosol | 1.5.1.36, 1.5.1.41 | TD01GL000544 | -
FMN reductase (arm) | FMN + NADPH + H+ -> pmet_RXN-12444 | cytosol | - | - | -
FMN reductase (No1) | pmet_RXN-12444 + 3.10114e-09 prot_TD01GL000544 -> Reduced FMN + NADP+ | cytosol | 1.5.1.-, 1.5.1.38, 1.5.1.39 | TD01GL000544 | -
FMN reductase (No2) | pmet_RXN-12444 + 0.000870103 prot_TD01GL002739 -> Reduced FMN + NADP+ | cytosol | 1.5.1.-, 1.5.1.38, 1.5.1.39 | TD01GL002739 | -
FMN reductase (No1) | FMN + NADH + H+ + 1.12022e-08 prot_TD01GL000544 -> Reduced FMN + NAD+ | cytosol | 1.5.1.-, 1.5.1.36, 1.5.1.39, 1.5.1.41, 1.5.1.42 | TD01GL000544 | -
1-Deoxy-D-xylulose kinase (No1) | ATP + 1-deoxy-D-xylulose + 1.68829e-05 prot_TD01GL001034 -> ADP + 1-deoxy-D-xylulose 5-phosphate + H+ | cytosol | 2.7.1.- | TD01GL001034 | -
1-deoxy-D-xylulose reductoisomerase (No1) | 1-deoxy-D-xylulose 5-phosphate + NADPH + H+ + 6.78275e-06 prot_TD01GL000529 -> 2-C-methyl-D-erythritol 4-phosphate + NADP+ | cytosol | 1.1.1.267 | TD01GL000529 | -
2-C-methyl-D-erythritol 4-phosphate cytidylyltransferase (No1) | 2-C-methyl-D-erythritol 4-phosphate + CTP + H+ + 1.69706e-05 prot_TD01GL002930 -> 4-(cytidine 5'-diphospho)-2-C-methyl-D-erythritol + Diphosphate | cytosol | 2.7.7.60 | TD01GL002930 | -
4-(cytidine 5'-diphospho)-2-C-methyl-D-erythritol kinase (No1) | 4-(cytidine 5'-diphospho)-2-C-methyl-D-erythritol + ATP + 2.48398e-05 prot_TD01GL001185 -> 2-phospho-4-(cytidine 5'-diphospho)-2-C-methyl-D-erythritol + ADP + H+ | cytosol | 2.7.1.148 | TD01GL001185 | -
2-C-methyl-D-erythritol 2,4-cyclodiphosphate synthase (No1) | 2-phospho-4-(cytidine 5'-diphospho)-2-C-methyl-D-erythritol + 1.22271e-05 prot_TD01GL002929 -> 2-C-methyl-D-erythritol 2,4-cyclodiphosphate + CMP | cytosol | 4.6.1.12 | TD01GL002929 | -
Pyridoxine 5'-phosphate synthase | O-Phospho-4-hydroxy-L-threonine + 1-deoxy-D-xylulose 5-phosphate + NAD+ -> CO2 + 2 H2O + Phosphate + NADH + H+ + Pyridoxine 5'-phosphate | cytosol | - | TD01GL002225 and TD01GL002914 | -
Pyridoxine 5'-phosphate oxidase (No1) | O2 + Pyridoxine 5'-phosphate + 0.000131382 prot_TD01GL001830 -> Hydrogen peroxide + Pyridoxal 5'-phosphate | cytosol | 1.4.3.5 | TD01GL001830 | -
Alanine transaminase | L-Alanine + Pyridoxal 5'-phosphate -> Pyridoxamine 5'-phosphate + Pyruvate | cytosol | - | TD01GL000854 or TD01GL002593 | -
Pyridoxamine 5'-phosphate oxidase (No1) | H2O + O2 + Pyridoxamine 5'-phosphate + 6.6954e-06 prot_TD01GL001830 -> Ammonium + Hydrogen peroxide + Pyridoxal 5'-phosphate | cytosol | 1.4.3.5 | TD01GL001830 | -
D-alanine transaminase | D-Alanine + Pyridoxal 5'-phosphate -> Pyridoxamine 5'-phosphate + Pyruvate | cytosol | - | TD01GL000423 or TD01GL000854 or TD01GL002593 | -
1-deoxy-D-xylulose 5-phosphate synthase (No1) | Glyceraldehyde 3-phosphate + H+ + Pyruvate + 8.27371e-06 prot_TD01GL003632 -> CO2 + 1-deoxy-D-xylulose 5-phosphate | cytosol | 2.2.1.7 | TD01GL003632 | -
Thiazole phosphate synthesis | ATP + Dehydroglycine + 1-deoxy-D-xylulose 5-phosphate + NADPH + H+ + IscS with bound sulfur -> AMP + CO2 + 2 H2O + NADP+ + Diphosphate + 4-Methyl-5-(2-phosphoethyl)-thiazole + IscS sulfur acceptor protein | cytosol | - | TD01GL000663 and TD01GL001192 and TD01GL003669 | -
Thiamine-phosphate diphosphorylase (arm) | 2-Methyl-4-amino-5-hydroxymethylpyrimidine diphosphate + H+ + 4-Methyl-5-(2-phosphoethyl)-thiazole -> pmet_THI-P-SYN-RXN | cytosol | - | - | -
Thiamine-phosphate diphosphorylase (No1) | pmet_THI-P-SYN-RXN + 0.00923165 prot_TD01GL000220 -> Diphosphate + Thiamin monophosphate | cytosol | 2.5.1.3 | TD01GL000220 | -
Thiamine-phosphate kinase (No1) | ATP + Thiamin monophosphate + 2.25284e-05 prot_TD01GL002570 -> ADP + Thiamine diphosphate | cytosol | 2.7.4.16 | TD01GL002570 | -
Thiamin pyrophosphatase (No1) | H2O + Thiamine diphosphate + 0.000159943 prot_TD01GL001105 -> Phosphate + H+ + Thiamin monophosphate | cytosol | 3.6.1.-, 3.6.1.15 | TD01GL001105 | -
Thiamine-phosphate diphosphorylase (No2) | pmet_THI-P-SYN-RXN + 5.851e-06 prot_TD01GL003798 -> Diphosphate + Thiamin monophosphate | cytosol | 2.5.1.3 | TD01GL003798 | -
ISC Cysteine desulfuration | L-Cysteine + IscS sulfur acceptor protein -> L-Alanine + IscS with bound sulfur | cytosol | - | TD01GL000663 | -
8-amino-7-oxononanoate synthase (No1) | L-Alanine + Pimeloyl-[acyl-carrier protein] + 3.67471e-06 prot_TD01GL000626 -> 8-Amino-7-oxononanoate + Acyl carrier protein + CO2 | cytosol | 2.3.1.47 | TD01GL000626 | -
Adenosylmethionine-8-amino-7-oxononanoate transaminase (No1) | 8-Amino-7-oxononanoate + S-Adenosyl-L-methionine + 1.0325e-07 prot_TD01GL000622 -> 7,8-Diaminononanoate + S-Adenosyl-4-methylthio-2-oxobutanoate | cytosol | 2.6.1.62 | TD01GL000622 | -
Dethiobiotin synthase (No1) | ATP + CO2 + 7,8-Diaminononanoate + 0.0255544 prot_TD01GL000623 -> ADP + Phosphate + Dethiobiotin + 3 H+ | cytosol | 6.3.3.3 | TD01GL000623 | -
Biotin synthase | [2Fe-2S] iron-sulfur cluster + Dethiobiotin + S-Adenosyl-L-methionine -> [2Fe-1S] desulfurated iron-sulfur cluster + Biotin + 5'-Deoxyadenosine + L-Methionine + H+ | cytosol | - | TD01GL000627 | -
SUF [2Fe-2S] regeneration | [2Fe-1S] desulfurated iron-sulfur cluster + ATP + H2O + SufBCD scaffold complex + SufSE with bound sulfur -> ADP + Phosphate + 5 H+ + SufBCD with bound [2Fe-2S] cluster + SufSE sulfur acceptor complex | cytosol | - | TD01GL001336 and TD01GL001337 and TD01GL001338 and TD01GL001339 and TD01GL001844 | -
SUF [2Fe-2S] Synthesis II | ATP + H2O + FADH2 + 2 Fe2+ + SufBCD with bound [2Fe-2S] cluster + 2 SufSE with bound sulfur -> ADP + Phosphate + FAD + 7 H+ + SufBCD with two bound [2Fe-2S] clusters + 2 SufSE sulfur acceptor complex | cytosol | - | TD01GL001336 and TD01GL001337 and TD01GL001338 and TD01GL001339 and TD01GL001844 | -
SUF [4Fe-4S] Reduction | FADH2 + 2 H+ + SufBCD with two bound [2Fe-2S] clusters -> FAD + SufBCD with bound [4Fe-4S] cluster | cytosol | - | TD01GL001336 and TD01GL001337 and TD01GL001338 | -
SUF [4Fe-4S] Transfer | 4 H+ + SufBCD with bound [4Fe-4S] cluster -> [4Fe-4S] iron-sulfur cluster + SufBCD scaffold complex | cytosol | - | TD01GL000662 and TD01GL001336 and TD01GL001337 and TD01GL001338 | -
Lipoate synthase | [4Fe-4S] iron-sulfur cluster + NAD+ + H+ + 2 S-Adenosyl-L-methionine + Octanoate (protein bound) -> [2Fe-2S] iron-sulfur cluster + 2 5'-Deoxyadenosine + 2 Fe2+ + 2 L-Methionine + NADH + Lipoate (protein bound) | cytosol | - | TD01GL001570 | -
5'-deoxyadenosine nuclosidase | 5'-Deoxyadenosine + H2O -> Adenine + 5'-deoxyribose | cytosol | - | TD01GL001901 | -
Sirohydrochlorin ferrochelatase (arm) | Fe2+ + Sirohydrochlorin -> pmet_SIROHEME-FERROCHELAT-RXN | cytosol | - | - | -
Sirohydrochlorin ferrochelatase (No1) | pmet_SIROHEME-FERROCHELAT-RXN + 0.000365294 prot_TD01GL001649 -> 3 H+ + Siroheme | cytosol | 4.99.1.4 | TD01GL001649 | -
Sirohydrochlorin ferrochelatase (No2) | pmet_SIROHEME-FERROCHELAT-RXN + 12.5566 prot_TD01GL000883 -> 3 H+ + Siroheme | cytosol | 4.99.1.4 | TD01GL000883 | -
Ferrochelatase (No1) | Fe2+ + Protoporphyrin + 0.0592594 prot_TD01GL002646 -> Protoheme + 2 H+ | cytosol | 4.99.1.1 | TD01GL002646 | -
Heme O synthase (No1) | H2O + Farnesyl diphosphate + Protoheme + 5.9473e-05 prot_TD01GL000934 -> Heme O + Diphosphate | cytosol | 2.5.1.- | TD01GL000934 | -
SUF [2Fe-2S] Synthesis | ATP + H2O + FADH2 + 2 Fe2+ + SufBCD scaffold complex + 2 SufSE with bound sulfur -> ADP + Phosphate + FAD + 7 H+ + SufBCD with bound [2Fe-2S] cluster + 2 SufSE sulfur acceptor complex | cytosol | - | TD01GL001336 and TD01GL001337 and TD01GL001338 and TD01GL001339 and TD01GL001844 | -
SUF [2Fe-2S] Transfer | 4 H+ + SufBCD with bound [2Fe-2S] cluster -> [2Fe-2S] iron-sulfur cluster + SufBCD scaffold complex | cytosol | - | TD01GL000662 and TD01GL001336 and TD01GL001337 and TD01GL001338 | -
SUF Cysteine desulfuration | L-Cysteine + SufSE sulfur acceptor complex -> L-Alanine + SufSE with bound sulfur | cytosol | - | TD01GL001339 and TD01GL001844 | -
Adenosylmethionine-8-amino-7-oxononanoate transaminase (reversible) (No1) | 7,8-Diaminononanoate + S-Adenosyl-4-methylthio-2-oxobutanoate + 0.000296564 prot_TD01GL000622 -> 8-Amino-7-oxononanoate + S-Adenosyl-L-methionine | cytosol | 2.6.1.62 | TD01GL000622 | -
Uroporphyrinogen methyltransferase (arm) | 2 S-Adenosyl-L-methionine + Uroporphyrinogen III -> pmet_RXN-13403 | cytosol | - | - | -
Uroporphyrinogen methyltransferase (No1) | pmet_RXN-13403 + 0.000472264 prot_TD01GL001649 -> 2 S-Adenosyl-L-homocysteine + Dihydrosirohydrochlorin + H+ | cytosol | 2.1.1.107 | TD01GL001649 | -
Sirohydrochlorin dehydrogenase (NAD) (arm) | Dihydrosirohydrochlorin + NAD+ -> pmet_DIMETHUROPORDEHYDROG-RXN | cytosol | - | - | -
Sirohydrochlorin dehydrogenase (NAD) (No1) | pmet_DIMETHUROPORDEHYDROG-RXN + 0.000282242 prot_TD01GL001649 -> NADH + H+ + Sirohydrochlorin | cytosol | 1.3.1.76 | TD01GL001649 | -
Sirohydrochlorin dehydrogenase (NAD) (No2) | pmet_DIMETHUROPORDEHYDROG-RXN + 8.37891e-06 prot_TD01GL000883 -> NADH + H+ + Sirohydrochlorin | cytosol | 1.3.1.76 | TD01GL000883 | -
Uroporphyrinogen methyltransferase (No2) | pmet_RXN-13403 + 4.23167e-09 prot_TD01GL000883 -> 2 S-Adenosyl-L-homocysteine + Dihydrosirohydrochlorin + H+ | cytosol | 2.1.1.107 | TD01GL000883 | -
2-octaprenyl-6-hydroxyphenol methylase (No1) | 2-Octaprenyl-6-hydroxyphenol + S-Adenosyl-L-methionine + 0.000816072 prot_TD01GL001869 -> 2-Octaprenyl-6-methoxyphenol + S-Adenosyl-L-homocysteine + H+ | cytosol | 2.1.1.222 | TD01GL001869 | -
2-octaprenyl-6-methoxyphenol hydroxylase (NADPH) | 2-Octaprenyl-6-methoxyphenol + NADPH + O2 + H+ -> 2-Octaprenyl-6-methoxy-1,4-benzoquinol + H2O + NADP+ | cytosol | - | TD01GL000026 | -
2-Octaprenyl-6-methoxy-benzoquinol methylase | 2-Octaprenyl-6-methoxy-1,4-benzoquinol + S-Adenosyl-L-methionine -> 2-Octaprenyl-3-methyl-6-methoxy- 1,4-benzoquinol + S-Adenosyl-L-homocysteine + H+ | cytosol | 2.1.1.201 | TD01GL003113 | -
2-Octaprenyl-3-methyl-6-methoxy-1,4-benzoquinol hydroxylase (NADPHl) | 2-Octaprenyl-3-methyl-6-methoxy- 1,4-benzoquinol + NADPH + O2 + H+ -> H2O + NADP+ + 2-Octaprenyl-3-methyl-5-hydroxy-6-methoxy-1,4-benzoquinol | cytosol | - | TD01GL000706 | -
3-Dimethylubiquinonol 3-methyltransferase (No1) | 2-Octaprenyl-3-methyl-5-hydroxy-6-methoxy-1,4-benzoquinol + S-Adenosyl-L-methionine + 0.00964606 prot_TD01GL001869 -> S-Adenosyl-L-homocysteine + Ubiquinol-8 + H+ | cytosol | 2.1.1.64 | TD01GL001869 | -
Oxygen Independent coproporphyrinogen-III oxidase (arm) | Coproporphyrinogen III + 2 S-Adenosyl-L-methionine -> pmet_HEMN-RXN | cytosol | - | - | -
Oxygen Independent coproporphyrinogen-III oxidase (No1) | pmet_HEMN-RXN + 8.23658e-09 prot_TD01GL003810 -> 2 CO2 + 2 5'-Deoxyadenosine + 2 L-Methionine + Protoporphyrinogen IX | cytosol | 1.3.98.3, 1.3.99.22 | TD01GL003810 | -
Oxygen Independent coproporphyrinogen-III oxidase (No2) | pmet_HEMN-RXN + 3.328e-05 prot_TD01GL003044 -> 2 CO2 + 2 5'-Deoxyadenosine + 2 L-Methionine + Protoporphyrinogen IX | cytosol | 1.3.98.3, 1.3.99.22 | TD01GL003044 | -
S-adenosylmethione:2-demthylmenaquinole methyltransferase (menaquinone 8) (No1) | 2-Demethylmenaquinol 8 + S-Adenosyl-L-methionine + 0.206032 prot_TD01GL003113 -> S-Adenosyl-L-homocysteine + H+ + Menaquinol 8 | cytosol | 2.1.1.163 | TD01GL003113 | -
Malonyl-CoA methyltransferase | Malonyl CoA + S-Adenosyl-L-methionine -> S-Adenosyl-L-homocysteine + Malonyl-CoA methyl ester | cytosol | - | TD01GL000624 | -
3-Oxo-glutaryl-[ACP] methyl ester synthase | Malonyl-CoA methyl ester + Malonyl-[acyl-carrier protein] + H+ -> CO2 + CoA + 3-Oxo-glutaryl-[acyl-carrier protein] methyl ester | cytosol | - | TD01GL001279 | -
3-Oxo-glutaryl-[ACP] methyl ester reductase | NADPH + H+ + 3-Oxo-glutaryl-[acyl-carrier protein] methyl ester -> 3-Hydroxyglutaryl-[acyl-carrier protein] methyl ester + NADP+ | cytosol | - | TD01GL002267 | -
3-Oxo-glutaryl-[ACP] methyl ester dehydratase (No1) | 3-Hydroxyglutaryl-[acyl-carrier protein] methyl ester + 1.58687e-06 prot_TD01GL000534 -> H2O + Enoylglutaryl-[acyl-carrier protein] methyl ester | cytosol | 4.2.1.59 | TD01GL000534 | -
Enoylglutaryl-[ACP] methyl ester reductase (No1) | Enoylglutaryl-[acyl-carrier protein] methyl ester + NADPH + H+ + 5.9976e-05 prot_TD01GL002067 -> Glutaryl-[acyl-carrier protein] methyl ester + NADP+ | cytosol | 1.3.1.10 | TD01GL002067 | -
3-Oxo-pimeloyl-[ACP] methyl ester synthase | Glutaryl-[acyl-carrier protein] methyl ester + Malonyl-[acyl-carrier protein] + H+ -> Acyl carrier protein + CO2 + 3-Oxo-pimeloyl-[acyl-carrier protein] methyl ester | cytosol | - | TD01GL000147 | -
3-Oxo-pimeloyl-[ACP] methyl ester reductase | NADPH + H+ + 3-Oxo-pimeloyl-[acyl-carrier protein] methyl ester -> 3-Hydroxypimeloyl-[acyl-carrier protein] methyl ester + NADP+ | cytosol | - | TD01GL002267 | -
3-Oxo-pimeloyl-[ACP] methyl ester dehydratase (No1) | 3-Hydroxypimeloyl-[acyl-carrier protein] methyl ester + 0.026464 prot_TD01GL000534 -> H2O + Enoylpimeloyl-[acyl-carrier protein] methyl ester | cytosol | 4.2.1.59 | TD01GL000534 | -
Enoylpimeloyl-[ACP] methyl ester reductase (No1) | Enoylpimeloyl-[acyl-carrier protein] methyl ester + NADPH + H+ + 1.80295e-06 prot_TD01GL002067 -> NADP+ + Pimeloyl-[acyl-carrier protein] methyl ester | cytosol | 1.3.1.10 | TD01GL002067 | -
Pimeloyl-[ACP] methyl ester esterase (No1) | H2O + Pimeloyl-[acyl-carrier protein] methyl ester + 0.000234299 prot_TD01GL000625 -> Methanol + Pimeloyl-[acyl-carrier protein] | cytosol | 3.1.1.85 | TD01GL000625 | -
Tyrosine lyase (No1) | NADPH + S-Adenosyl-L-methionine + L-Tyrosine + 3.87369e-06 prot_TD01GL003670 -> 5'-Deoxyadenosine + P-Cresol + Dehydroglycine + L-Methionine + NADP+ + H+ | cytosol | 4.1.99.19 | TD01GL003670 | -
Carboxy-S-adenosyl-L-methionine synthase | Prephenate + S-Adenosyl-L-methionine -> H2O + Phenylpyruvate + Carboxy-S-adenosyl-L-methionine | cytosol | - | TD01GL002405 | -
MoaD sulfuration (nadh, assumed) | NADH + IscS with bound sulfur + MoaD Protein with bound AMP -> AMP + NAD+ + IscS sulfur acceptor protein + MoaD Protein with thiocarboxylate | cytosol | - | TD01GL000663 and TD01GL001672 | -
Molybdopterin synthase | Cyclic pyranopterin monophosphate + Copper + 2 MoaD Protein with thiocarboxylate -> Molybdopterin + 5 H+ + 2 MoaD Protein with carboxylate | cytosol | - | TD01GL001672 and TD01GL001673 | -
Molybdopterin adenylyltransferase (No1) | ATP + Molybdopterin + H+ + 0.00546122 prot_TD01GL002103 -> Adenylated molybdopterin + Diphosphate | cytosol | 2.7.7.75 | TD01GL002103 | -
Tungsten bispterin cofactor synthase | Adenylated molybdopterin + Tungsten binding cofactor -> AMP + Copper + Tungsten bispterin cofactor | cytosol | - | TD01GL003338 | -
Tungsten bispterin guanine dinucleotide synthase (single GDP) | GTP + H+ + Tungsten bispterin cofactor -> Diphosphate + Tungsten bispterin cofactor mono-guanine dinucleotide | cytosol | - | (TD01GL001671 and TD01GL003337) or TD01GL003337 | -
Tungsten bispterin guanine dinucleotide synthase | GTP + H+ + Tungsten bispterin cofactor mono-guanine dinucleotide -> Diphosphate + Tungsten bispterin cofactor guanine dinucleotide | cytosol | - | (TD01GL001671 and TD01GL003337) or TD01GL003337 | -
Tungsten pterin cofactor synthase | Adenylated molybdopterin + 2 H+ + Tungstate -> AMP + H2O + Copper + Tungsten binding cofactor | cytosol | - | TD01GL003338 | -
Bis-molybdenum cofactor synthase | Adenylated molybdopterin + Molybdenum cofactor -> AMP + Bis-molybdenum cofactor + Copper | cytosol | - | TD01GL003338 | -
Bis-molybdopterin guanine dinucleotide synthase (single GDP) | Bis-molybdenum cofactor + GTP + H+ -> Diphosphate + Bis-molybdopterin mono-guanine dinucleotide | cytosol | - | (TD01GL001671 and TD01GL003337) or TD01GL003337 | -
Bis-molybdopterin guanine dinucleotide synthase | GTP + H+ + Bis-molybdopterin mono-guanine dinucleotide -> Diphosphate + Bis-molybdopterin guanine dinucleotide | cytosol | - | (TD01GL001671 and TD01GL003337) or TD01GL003337 | -
Molybdenum cofactor synthase | Molybdate + Adenylated molybdopterin + 2 H+ -> AMP + H2O + Copper + Molybdenum cofactor | cytosol | - | TD01GL003338 | -
Molybdopterin guanine dinucleotide synthase | GTP + H+ + Molybdenum cofactor -> Molybdopterin guanine dinucleotide + Diphosphate | cytosol | - | (TD01GL001671 and TD01GL003337) or TD01GL003337 | -
Molybdopterin synthase sulfurylase | ATP + H+ + MoaD Protein with carboxylate -> Diphosphate + MoaD Protein with bound AMP | cytosol | - | TD01GL001192 | -
Pyridoxal 5-phosphate phosphatase (No1) | H2O + Pyridoxal 5'-phosphate + 1.19459e-06 prot_TD01GL001075 -> Phosphate + Pyridoxal | cytosol | 3.1.3.74 | TD01GL001075 | -
NAD diphosphatase (arm) | H2O + NAD+ -> pmet_NADPYROPHOSPHAT-RXN | cytosol | - | - | -
NAD diphosphatase (No1) | pmet_NADPYROPHOSPHAT-RXN + 1.43865e-05 prot_TD01GL000760 -> AMP + NMN + 2 H+ | cytosol | 3.6.1.22, 3.6.1.9 | TD01GL000760 | -
Nicotinamide-nucleotide adenylyltransferase (arm) | ATP + NMN + H+ -> pmet_2.7.7.1-RXN | cytosol | - | - | -
Nicotinamide-nucleotide adenylyltransferase (No1) | pmet_2.7.7.1-RXN + 3.66039e-06 prot_TD01GL001560 -> NAD+ + Diphosphate | cytosol | 2.7.7.1, 2.7.7.18 | TD01GL001560 | -
Nicotinamide-nucleotide adenylyltransferase (No2) | pmet_2.7.7.1-RXN + 1.03372e-06 prot_TD01GL001887 -> NAD+ + Diphosphate | cytosol | 2.7.7.1, 2.7.7.18 | TD01GL001887 | -
Nicotinamide-nucleotide amidase (No1) | H2O + NMN + 9.94744e-07 prot_TD01GL000737 -> Ammonium + Nicotinate D-ribonucleotide | cytosol | 3.5.1.42 | TD01GL000737 | -
Nicotinate-nucleotide dimethylbenzimidazole phosphoribosyltransferase (No1) | 5,6-Dimethylbenzimidazole + Nicotinate D-ribonucleotide + 0.0011118 prot_TD01GL001445 -> N1-(5-Phospho-alpha-D-ribosyl)-5,6-dimethylbenzimidazole + Nicotinate + H+ | cytosol | 2.4.2.21 | TD01GL001445 | -
Alpha-ribazole 5-phosphate phosphatase (No1) | N1-(5-Phospho-alpha-D-ribosyl)-5,6-dimethylbenzimidazole + H2O + 0.00217963 prot_TD01GL001451 -> N1-(alpha-D-ribosyl)-5,6-dimethylbenzimidazole + Phosphate | cytosol | 3.1.3.73 | TD01GL001451 | -
Adenosylcobalamin 5'-phosphate synthase (No1) | Adenosine-GDP-cobinamide + N1-(alpha-D-ribosyl)-5,6-dimethylbenzimidazole + 7.54347e-05 prot_TD01GL001450 -> Adenosylcobalamin + GMP + H+ | cytosol | 2.7.8.26 | TD01GL001450 | -
Cob(I)alamin adenosyltransferase (reversible) (No1) | Adenosylcobalamin + Inorganic triphosphate + 2.17316e-05 prot_TD01GL002370 -> ATP + Cob(I)alamin + H+ | cytosol | 2.5.1.17 | TD01GL002370 | -
Cob(I)alamin adenosyltransferase (No1) | ATP + Cob(I)alamin + H+ + 0.0262253 prot_TD01GL002370 -> Adenosylcobalamin + Inorganic triphosphate | cytosol | 2.5.1.17 | TD01GL002370 | -
Cobinamide adenyltransferase (reversible) (arm) | Adenosyl cobinamide + Inorganic triphosphate -> pmet_BTUR2-RXN_REV | cytosol | - | - | -
Cobinamide adenyltransferase (reversible) (No1) | pmet_BTUR2-RXN_REV + 0.000102658 prot_TD01GL001465 -> ATP + Cobinamide + H+ | cytosol | 2.5.1.17 | TD01GL001465 | -
Cobinamide adenyltransferase (arm) | ATP + Cobinamide + H+ -> pmet_BTUR2-RXN | cytosol | - | - | -
Cobinamide adenyltransferase (No1) | pmet_BTUR2-RXN + 0.00408049 prot_TD01GL001465 -> Adenosyl cobinamide + Inorganic triphosphate | cytosol | 2.5.1.17 | TD01GL001465 | -
Adenosyl cobinamide kinase (No1) | Adenosyl cobinamide + ATP + 1.03088e-06 prot_TD01GL001449 -> Adenosyl cobinamide phosphate + ADP + H+ | cytosol | 2.7.1.156 | TD01GL001449 | -
Adenosyl cobinamide phosphate guanyltransferase (No1) | Adenosyl cobinamide phosphate + GTP + H+ + 0.0179507 prot_TD01GL001449 -> Adenosine-GDP-cobinamide + Diphosphate | cytosol | 2.7.7.62 | TD01GL001449 | -